A KEGG organism pathway
Organism: Vibrio anguillarum M3 (Prokaryotes > Bacteria > other Gammaproteobacteria > Vibrio)
Projected from a reference pathway through KEGG orthologs, so not all of it need apply to this organism.
Only part of this genome's gene assignments is listed here.

[Reaction sequence 1]
1. Tetrahydrofolate <=> 5,10-Methylenetetrahydrofolate. 5,10-Methylenetetrahydrofolate + Glycine + H2O <=> Tetrahydrofolate + L-Serine (R00945, EC 2.1.2.1). Catalysed by glycine hydroxymethyltransferase: N175_10875, N175_18310.
2. 5,10-Methylenetetrahydrofolate <=> 5,10-Methenyltetrahydrofolate. 5,10-Methylenetetrahydrofolate + NADP+ <=> 5,10-Methenyltetrahydrofolate + NADPH (R01220, EC 1.5.1.5). Catalysed by methylenetetrahydrofolate dehydrogenase (NADP+) / methenyltetrahydrofolate cyclohydrolase: N175_10095.
3. 5,10-Methenyltetrahydrofolate <=> 10-Formyltetrahydrofolate. 5,10-Methenyltetrahydrofolate + H2O <=> 10-Formyltetrahydrofolate + H+ (R01655, EC 3.5.4.9). Catalysed by methylenetetrahydrofolate dehydrogenase (NADP+) / methenyltetrahydrofolate cyclohydrolase: N175_10095.
4. 10-Formyltetrahydrofolate <=> Tetrahydrofolate. Tetrahydrofolate + Formate + ATP <=> ADP + Orthophosphate + 10-Formyltetrahydrofolate (R00943, EC 6.3.4.3). Catalysed by formate--tetrahydrofolate ligase: N175_14965.

[Further reactions]
  L-Methionine => S-Adenosyl-L-methionine. Orthophosphate + Diphosphate + S-Adenosyl-L-methionine <=> ATP + L-Methionine + H2O (R00177, EC 2.5.1.6). Catalysed by S-adenosylmethionine synthetase: N175_13530.
  5-Methyltetrahydrofolate <=> Tetrahydrofolate. 5-Methyltetrahydrofolate + L-Homocysteine <=> Tetrahydrofolate + L-Methionine (R00946, EC 2.1.1.13). Catalysed by 5-methyltetrahydrofolate--homocysteine methyltransferase: metH (N175_14085).
  Tetrahydrofolate <=> 5,10-Methylenetetrahydrofolate. [Protein]-S8-aminomethyldihydrolipoyllysine + Tetrahydrofolate <=> Dihydrolipoylprotein + 5,10-Methylenetetrahydrofolate + Ammonia (R04125, EC 2.1.2.10). Catalysed by glycine cleavage system T protein (aminomethyltransferase): gcvT (N175_18320).
  5,10-Methylenetetrahydrofolate <=> Dihydrofolate. dUMP + 5,10-Methylenetetrahydrofolate <=> Dihydrofolate + dTMP (R02101, EC 2.1.1.45). Catalysed by thymidylate synthase: N175_12090.
  5,10-Methylenetetrahydrofolate => 5-Methyltetrahydrofolate. 5-Methyltetrahydrofolate + NAD+ <=> 5,10-Methylenetetrahydrofolate + NADH + H+ (R07168, EC 1.5.1.54). Catalysed by methylenetetrahydrofolate reductase (NADH): metF (N175_02585).
  5,10-Methenyltetrahydrofolate => Folinic acid. Folinic acid <=> 5,10-Methenyltetrahydrofolate + H2O (R02300, EC 2.1.2.10). Catalysed by glycine cleavage system T protein (aminomethyltransferase): gcvT.
  5,10-Methenyltetrahydrofolate => Tetrahydrofolate. 5'-Phosphoribosylglycinamide + 5,10-Methenyltetrahydrofolate + H2O <=> 5'-Phosphoribosyl-N-formylglycinamide + Tetrahydrofolate (R04326, EC 2.1.2.2). Catalysed by phosphoribosylglycinamide formyltransferase 1: purN (N175_04855).
  10-Formyltetrahydrofolate => Tetrahydrofolate. 10-Formyltetrahydrofolate + H2O <=> Formate + Tetrahydrofolate (R00944, EC 3.5.1.10). Catalysed by formyltetrahydrofolate deformylase: N175_10180.
  10-Formyltetrahydrofolate <=> Tetrahydrofolate. 10-Formyltetrahydrofolate + 5'-Phosphoribosylglycinamide <=> Tetrahydrofolate + 5'-Phosphoribosyl-N-formylglycinamide (R04325, EC 2.1.2.2). Catalysed by phosphoribosylglycinamide formyltransferase 1: purN.
  10-Formyltetrahydrofolate <=> Tetrahydrofolate. 10-Formyltetrahydrofolate + 1-(5'-Phosphoribosyl)-5-amino-4-imidazolecarboxamide <=> Tetrahydrofolate + 1-(5'-Phosphoribosyl)-5-formamido-4-imidazolecarboxamide (R04560, EC 2.1.2.3). Catalysed by phosphoribosylaminoimidazolecarboxamide formyltransferase / IMP cyclohydrolase: N175_02370.

[Other genes on the map]
  N175_18300: glycine cleavage system P protein (glycine dehydrogenase) [K00281; EC 1.4.4.2]
  N175_02790: dihydrolipoyl dehydrogenase [K00382; EC 1.8.1.4]
  N175_12720: dihydrolipoyl dehydrogenase [K00382; EC 1.8.1.4]
  N175_18305: glycine cleavage system H protein [K02437]

This pathway is One carbon pool by folate - Vibrio anguillarum M3.
KEGG pathway lag00670
Class: Metabolism > Metabolism of cofactors and vitamins

[Modules complete in this genome]
  C1-unit interconversion, prokaryotes (M00140)
  Glycine cleavage system (M00621)
